# Glycogenosis, Type IB (SMP0125794)

Organism: Homo sapiens
Category: Metabolite Pathway / Disease

## Summary
Glycogenosis, Type IB, also called von Gierke disease or GSDI, is a rare inborn error of metabolism (IEM) and autosomal recessive disorder which caused by a defective glucose-6-phosphate translocase. Glucose-6-phosphate translocase transports glucose 6-phosphate from endoplasmic reticulum (ER) to cell, which glucose 6-phosphate is required for various pathways as the substrate. This disorder damages the ability of converting glycogen into glucose. Symptoms of the disorder include longer sleeping time through night, tiredness and seizures due to low blood sugar. Treatment with diet management is very effective.

## References
PMID 6939589, PMID 12754525, PMID 17403374, PMID 15744310, PMID 17609368, PMID 17347648, PMID 18036349, PMID 16679291, PMID 17646210, PMID 30589893, PMID 8211187, PMID 14702039, PMID 16625196